Pathway: Oxidative phosphorylation - Pseudoalteromonas sp. SM9913
KEGG pathway psm00190
Organism: Pseudoalteromonas sp. SM9913 (Prokaryotes > Bacteria > other Gammaproteobacteria > Pseudoalteromonas)
Derived from the reference map by orthology, which does not show that the pathway is active here.
Class: Metabolism > Energy metabolism

Reactions:
* Succinate + Quinone => Fumarate + Hydroquinone. Quinone + Succinate <=> Hydroquinone + Fumarate (R02164, EC 1.3.5.1). Catalysed by succinate dehydrogenase flavoprotein subunit: sdhA (PSM_A1621); succinate dehydrogenase iron-sulfur subunit: sdhB (PSM_A1620); succinate dehydrogenase cytochrome b subunit: sdhC (PSM_A1624); succinate dehydrogenase membrane anchor subunit: sdhD (PSM_A1622).

Other genes on the map:
* ndh (PSM_B0137): respiratory NADH dehydrogenase II [K03885; EC 1.6.5.9]
* PSM_A0475: ubiquinol-cytochrome c reductase, iron-sulfur subunit [K00411; EC 7.1.1.8]
* PSM_A0476: ubiquinol-cytochrome c reductase, cytochrome B [K00412]
* PSM_A0477: ubiquinol-cytochrome c reductase, cytochrome c1 [K00413]
* cyoE (PSM_A0860): protoheme IX farnesyltransferase [K02257; EC 2.5.1.141]
* PSM_A2961: polyprenyltransferase [K02257; EC 2.5.1.141]
* cyoD (PSM_A0859): cytochrome o ubiquinol oxidase protein (ubiquinol oxidase chain D) [K02300]
* PSM_A2965: cytochrome c oxidase subunit III [K02276; EC 7.1.1.9]
* ctaD (PSM_A2967): cytochrome c oxidase, subunit I [K02274; EC 7.1.1.9]
* PSM_A2968: cytochrome c oxidase, subunit II [K02275; EC 7.1.1.9]
* PSM_A2966: cytochrome C oxidase assembly protein [K02258]
* PSM_A2962: cytochrome oxidase assembly protein [K02259; EC 1.17.99.9]
* PSM_A1220: cytochrome c oxidase, cbb3-type, subunit I [K00404; EC 7.1.1.9]
* PSM_A1219: Cbb3-type cytochrome oxidase, cytochrome c subunit [K00405]
* PSM_A1218: Cbb3-type cytochrome oxidase, subunit 3 [K00407]
* PSM_A1217: cytochrome c oxidase, subunit CcoP [K00406]
* cyoC (PSM_A0858): cytochrome o ubiquinol oxidase subunit III (ubiquinol oxidase chain C) [K02299]
* PSM_A0857: ubiquinol oxidase subunit 1 [K02298; EC 7.1.1.3]
* cyoA (PSM_A0855): ubiquinol oxidase subunit 2 [K02297; EC 7.1.1.3]
* cydA (PSM_A2081): cytochrome d terminal oxidase, polypeptide subunit I [K00425; EC 7.1.1.7]
* cydB (PSM_A2082): cytochrome d terminal oxidase, polypeptide subunit II [K00426; EC 7.1.1.7]
* PSM_A2083: hypothetical protein [K00424; EC 7.1.1.7]
* PSM_A2807: cytochrome c4 [K08738]
* atpA (PSM_A3109): F0F1 ATP synthase subunit alpha [K02111; EC 7.1.2.2, 7.2.2.1]
* atpD (PSM_A3107): F0F1 ATP synthase subunit beta [K02112; EC 7.1.2.2, 7.2.2.1]
* atpG (PSM_A3108): membrane-bound ATP synthase, F1 sector, gamma-subunit [K02115]
* atpH (PSM_A3110): membrane-bound ATP synthase, F1 sector, delta-subunit [K02113]
* atpC (PSM_A3106): membrane-bound ATP synthase, F1 sector, epsilon-subunit [K02114]
* atpB (PSM_A3113): F0F1 ATP synthase subunit A [K02108]
* atpF (PSM_A3111): F0F1 ATP synthase subunit B [K02109]
* atpE (PSM_A3112): membrane-bound ATP synthase, F0 sector, subunit c [K02110]
* ppa (PSM_A0467): putative manganese-dependent inorganic pyrophosphatase [K15986; EC 3.6.1.1]

Modules complete in this genome:
* Cytochrome c oxidase, cbb3-type (M00156)
* Cytochrome bd ubiquinol oxidase (M00153)
* Succinate dehydrogenase, prokaryotes (M00149)
* Cytochrome bc1 complex respiratory unit (M00151)
* Cytochrome c oxidase, prokaryotes (M00155)
* Cytochrome o ubiquinol oxidase (M00417)
* F-type ATPase, prokaryotes and chloroplasts (M00157)
